Vitamin B6 metabolism in Streptococcus anginosus
Subsystem of 1328.20 (emmamglass/ProbioticsAndWomensHealth), a genome-scale metabolic model of Streptococcus anginosus. It holds 6 reactions and 3 genes.
The model file names no subsystems; reactions are grouped by the subsystem or pathway that their identifiers have in BiGG, VMH, KEGG or MetaCyc, so a group may be only a fragment of its pathway.
Identifiers like sang:SAIN_1464 are KEGG genes, often of other species, which seem to stand in for this genome's matching genes.

1. Rxnbwi-11.D, EC 2.7.1.35
   Pyridoxal + ATP ⇌ Pyridoxal phosphate + ADP + H+  (cytosol)
   Genes: sang:SAIN_1464

2. 2.7.1.35 (Plastidal), EC 2.7.1.-
   Pyridoxol + ATP ⇌ Pyridoxine phosphate + ADP + H+  (cytosol)
   Genes: sang:SAIN_1464

3. 2.7.1.35 (Plastidal)
   PM + ATP ⇌ Pyridoxamine phosphate + ADP + H+  (cytosol)
   Genes: sang:SAIN_1464

4. O-Phospho-4-hydroxy-L-threonine phospho-lyase (adding water), EC 4.2.3.1
   4-(Phosphonooxy)-threonine + H2O → 4-Hydroxy-L-threonine + Phosphate  (cytosol)
   Genes: sang:SAIN_0105

5. NAD-dependent threonine 4-phosphate dehydrogenase, EC 1.1.1.262
   NAD + 4-(Phosphonooxy)-threonine ⇌ 2-Amino-3-oxo-4-phosphonooxybutyrate + NADH + H+  (cytosol)
   Genes: rhj:HZY79_12550

6. rxn05116
   H+ + 2-Amino-3-oxo-4-phosphonooxybutyrate → 3-Amino-2-oxopropyl phosphate + CO2  (cytosol)
   Genes: rhj:HZY79_12550

Genes: sang:SAIN_1464, sang:SAIN_0105, rhj:HZY79_12550